queuosine biosynthesis in an organism or community that the file does not name
Subsystem of output_orthofinder_from_IAI1 (PaulineGHG/aucomana), a genome-scale metabolic model of an organism or community that the file does not name. It holds 3 reactions and 3 genes.

1. NADPH-dependent 7-cyano-7-deazaguanine reductase
   preQ0 + 2 NADPH + 3 H+ → preQ1 + 2 NADP+  (cytosol)
   Genes: CP000802_1_2930

2. tRNA-guanine transglycosylase
   a guanine34 in tRNA + preQ1 → a 7-aminomethyl-7-deazaguanosine34 in tRNA + guanine  (cytosol)
   Genes: CP000802_1_0475

3. S-adenosylmethionine:tRNA ribosyltransferase-isomerase
   S-adenosyl-L-methionine + a 7-aminomethyl-7-deazaguanosine34 in tRNA → an epoxyqueuosine34 in tRNA + adenine + L-methionine + H+  (cytosol)
   Genes: CP000802_1_0474

Genes: CP000802_1_0475, CP000802_1_0474, CP000802_1_2930